One subsystem of SRR9205964.asm1 (Gibbons-Lab/2021_microbiome_course_data), a genome-scale metabolic model of an organism or community that the file does not name: 3 reactions and 2 genes.
The model file names no subsystems; reactions are grouped by the subsystem or pathway that their identifiers have in BiGG, VMH, KEGG or MetaCyc, so a group may be only a fragment of its pathway.

- 2-(alpha-Hydroxyethyl)thiamine diphosphate + Pyruvate → (S)-2-Acetolactate + Thiamine diphosphate in the cytosol. Acetolactate synthase (step 2), encoded by k141_50_32.
- (S)-2-Aceto-2-hydroxybutanoate → (R)-3-Hydroxy-3-methyl-2-oxopentanoate in the cytosol. Ketol-acid reductoisomerase, encoded by k141_50_34.
- (R)-3-Hydroxy-3-methyl-2-oxopentanoate + H+ + NADPH → (R)-2,3-Dihydroxy-3-methylpentanoate + NADP+ in the cytosol. Ketol-acid reductoisomerase, (R)-2,3-Dihydroxy-3-methylpentanoate forming, encoded by k141_50_34.

Subsystem: Amino acid metabolism: Valine, Leucine and Isoleucine biosynthesis